Selenocompound metabolism in Neisseria mucosa
Subsystem of 488.146 (emmamglass/PATHGENN), a genome-scale metabolic model of Neisseria mucosa. It holds 5 reactions and 17 genes.
The model file names no subsystems; reactions are grouped by the subsystem or pathway that their identifiers have in BiGG, VMH, KEGG or MetaCyc, so a group may be only a fragment of its pathway.
Identifiers like nfv:FAH67_02555 are KEGG genes, often of other species, which seem to stand in for this genome's matching genes.

1. Hydrogen selenide:NADP+ oxidoreductase (rxn32752_c), EC 1.8.1.-, 1.8.1.9
   Selenite + 3 NADPH + 4 H+ <=> Selenide + 3 H2O + 3 NADP  (cytosol)
   Genes: nfv:FAH67_02555 or mauu:NCTC10437_03774 or sali:L593_11230 or chy:CHY_0560 or hdl:HALDL1_09755

2. methaneselenol:NADP+ oxidoreductase (rxn16213_c), EC 1.8.1.9
   Methylselenic acid + 2 NADPH + 3 H+ <=> Methaneselenol + 2 H2O + 2 NADP  (cytosol)
   Genes: nfv:FAH67_02555 or mauu:NCTC10437_03774 or sali:L593_11230 or chy:CHY_0560 or hdl:HALDL1_09755

3. ATP:selenate adenylyltransferase (rxn23129_c), EC 2.7.7.4
   Selenate + ATP <=> Adenylylselenate + PPi  (cytosol)
   Genes: nmj:NM96_05725 or lug:FPZ22_04235 or sno:Snov_3279 or taz:TREAZ_1731 or brk:CWS35_01960 or mee:DA075_27050 or rpt:Rpal_0824 or nmj:NM96_02000 or pmob:HG718_01310

4. Selenocystathionine L-homocysteine-lyase (deaminating) (rxn03379_c), EC 4.4.1.8
   Selenocystathionine + H2O <=> Selenohomocysteine + NH3 + Pyruvate  (cytosol)
   Genes: nmp:NMBB_0907

5. 5-methyltetrahydropteroyltri-L-glutamate:L-selenohomocysteine Se-methyltransferase (rxn16206_c), EC 2.1.1.13, 2.1.1.14
   5-Methyltetrahydropteroyltri-L-glutamate + Selenohomocysteine <=> Tetrahydropteroyltri-L-glutamate + Selenomethionine  (cytosol)
   Genes: nsf:FAH66_01075 or daa:AKL17_2636

Genes: nfv:FAH67_02555, mauu:NCTC10437_03774, sali:L593_11230, chy:CHY_0560, hdl:HALDL1_09755, nmj:NM96_05725, lug:FPZ22_04235, sno:Snov_3279, taz:TREAZ_1731, brk:CWS35_01960, mee:DA075_27050, rpt:Rpal_0824, nmj:NM96_02000, pmob:HG718_01310, nmp:NMBB_0907, nsf:FAH66_01075, daa:AKL17_2636